One subsystem of AGORA2 Escherichia coli ATCC 700728, a genome-scale metabolic model of Escherichia coli ATCC 700728, version 2.01: 32 reactions and 37 genes.

reaction | equation | compartment | EC | gene rule | PMID
acyl-CoA dehydrogenase (Isobutiryl-CoA) | 2 isobutyryl-CoA(4-) + O2 -> 2 2-Methylprop-2-enoyl-CoA + 2 H2O | cytosol | 1.3.8.1 | BC33_RS21685 | -
(2S)-alpha-Leucine 2,3-aminomutase | L-leucine <-> (3R)-beta-Leucine | cytosol | - | BC33_RS10595 | -
dihydroxy-acid dehydratase (2,3-dihydroxy-3-methylbutanoate) | (R)-2,3-Dihydroxy-3-methylbutanoate -> 3-methyl-2-oxobutanoate + H2O | cytosol | 4.2.1.9 | 1051353.3.4385.peg | -
3-methyl-2-oxobutanoate synthase | 3-Carboxy-3-hydroxy-4-methylpentanoate + CoA + H+ <-> 3-methyl-2-oxobutanoate + Acetyl-CoA + H2O | cytosol | 2.3.3.13, 4.1.3.12 | 1051353.3.127.peg | -
Valine Transaminase | 2-Oxoglutarate + L-valine <-> 3-methyl-2-oxobutanoate + L-glutamate | cytosol | 2.6.1.42, 2.6.1.6 | 1051353.3.4384_18.peg | -
Valine-pyruvate aminotransferase, reversible | Pyruvate + L-valine <-> 3-methyl-2-oxobutanoate + L-alanine | cytosol | 2.6.1.66 | 1051353.3.4143.peg | -
Isoleucine Transaminase | 2-Oxoglutarate + L-isoleucine <-> 3-methyl-2-oxopentanoate + L-glutamate | cytosol | 2.6.1.42 | 1051353.3.4384_18.peg | -
2-oxoisovalerate dehydrogenase (acylating; 3-methyl-2-oxopentanoate) | 3-methyl-2-oxopentanoate + CoA + NAD+ -> 2-methylbutanoyl-CoA(4-) + CO2 + NADH | cytosol | 1.2.1.25 | - | -
(S)-2-methylbutanoyl-CoA:oxygen 2,3-oxidoreductase | 2 2-methylbutanoyl-CoA(4-) + O2 -> 2 2-methylcrotonoyl-CoA(4-) + 2 H2O | cytosol | 1.3.8.1 | BC33_RS21685 | -
Leucine Transaminase | 2-Oxoglutarate + L-leucine <-> 4-methyl-2-oxopentanoate + L-glutamate | cytosol | 2.6.1.42, 2.6.1.6, 2.6.1.67 | 1051353.3.4384_18.peg | -
2-oxoisovalerate dehydrogenase (acylating; 4-methyl-2-oxopentaoate) | 4-methyl-2-oxopentanoate + CoA + NAD+ <-> CO2 + Isovaleryl-CoA + NADH | cytosol | 1.2.1.25 | - | -
3 hydroxyisobutyrate dehydrogenase | 3-hydroxy-2-methylpropanoate + NAD+ -> 2-methyl-3-oxopropanoate + H+ + NADH | cytosol | 1.1.1.31 | BC33_RS10240 or BC33_RS03030 | -
(2R,3S)-3-methylmalate:NAD+ oxidoreductase | D-erythro-3-Methylmalate + NAD+ -> 2-Oxobutanoate + CO2 + NADH | cytosol | - | 1051353.3.126.peg | -
(S)-2-Aceto-2-hydroxybutanoate pyruvate-lyase (carboxylating) | 2-Oxobutanoate + Hydroxy ethyl Thiamin diphosphate <-> (S)-2-Aceto-2-hydroxybutanoate + Thiamine diphosphate | cytosol | 2.2.1.6 | 1051353.3.130_6.peg or 1051353.3.131_7.peg or 1051353.3.4292_7.peg or 1051353.3.4293_6.peg or 1051353.3.4382_6.peg or 1051353.3.4383_7.peg | -
(S)-2-Aceto-2-hydroxybutanoate isomerase | (S)-2-Aceto-2-hydroxybutanoate <-> (R)-3-Hydroxy-3-methyl-2-oxopentanoate | cytosol | 1.1.1.86, 5.4.99.3 | (WP_001301798.1 or BC33_RS03370) or (WP_001301798.1 or BC33_RS03370) | -
(R)-2,3-Dihydroxy-3-methylpentanoate:NADP+ oxidoreductase | (R)-2,3-Dihydroxy-3-methylpentanoate + NADP+ <-> (R)-3-Hydroxy-3-methyl-2-oxopentanoate + H+ + NADPH | cytosol | 1.1.1.86 | (BC33_RS03370 or WP_001301798.1) or (BC33_RS03370 or WP_001301798.1) | -
ketol-acid reductoisomerase (2-Acetolactate) | (S)-2-Aceto-2-hydroxybutanoate + H+ + NADPH <-> (R)-2,3-Dihydroxy-3-methylpentanoate + NADP+ | cytosol | 1.1.1.86 | 1051353.3.4388.peg | -
Dihydroxy-acid dehydratase (2,3-dihydroxy-3-methylpentanoate) | (R)-2,3-Dihydroxy-3-methylpentanoate -> 3-methyl-2-oxopentanoate + H2O | cytosol | 4.2.1.9 | 1051353.3.4385.peg | -
pyruvatethiamin diphosphate acetaldehydetransferase | H+ + Pyruvate + Thiamine diphosphate -> CO2 + Hydroxy ethyl Thiamin diphosphate | cytosol | 2.2.1.6 | ((BC33_RS03825 or WP_001301948.1 or BC33_RS03395 or BC33_RS22495) and (BC33_RS22500 or BC33_RS03400 or BC33_RS03820)) or (WP_000003820.1 or BC33_RS22330) or (WP_000751612.1 or WP_000168421.1) | -
2-Acetolactate pyruvate-lyase (carboxylating) | (S)-2-Acetolactate + Thiamine diphosphate <-> Hydroxy ethyl Thiamin diphosphate + Pyruvate | cytosol | 2.2.1.6 | 1051353.3.130_6.peg or 1051353.3.131_7.peg or 1051353.3.4292_7.peg or 1051353.3.4293_6.peg or 1051353.3.4382_6.peg or 1051353.3.4383_7.peg | -
acetolactate synthase | H+ + 2 Pyruvate -> (S)-2-Acetolactate + CO2 | cytosol | 2.2.1.6 | WP_000751612.1 or WP_000168421.1 | -
(S)-2-Acetolactate isomerase | (S)-2-Acetolactate <-> 2-Oxo-3-hydroxyisovalerate | cytosol | 5.4.99.3, 1.1.1.86 | 1051353.3.4388.peg | -
ketol-acid reductoisomerase (2,3-dihydroxy-3-methylbutanoate) | (R)-2,3-Dihydroxy-3-methylbutanoate + NADP+ <-> 2-Oxo-3-hydroxyisovalerate + H+ + NADPH | cytosol | 1.1.1.86 | 1051353.3.4388.peg | -
ketol-acid reductoisomerase (2,3-dihydroxy-3-methylbutanoate) | (R)-2,3-Dihydroxy-3-methylbutanoate + NADP+ <-> (S)-2-Acetolactate + H+ + NADPH | cytosol | 1.1.1.86 | 1051353.3.4388.peg | -
Lipoamide synthase | S-Acetyldihydrolipoamide + Thiamine diphosphate -> Hydroxy ethyl Thiamin diphosphate + lipoamide | cytosol | 1.2.4.1 | WP_000003820.1 or BC33_RS22330 | -
3-isopropylmalate dehydrogenase (EC 1.1.1.85) | 3-Carboxy-2-hydroxy-4-methylpentanoate + NAD+ <-> 3-Carboxy-4-methyl-2-oxopentanoate + H+ + NADH | cytosol | 1.1.1.85 | 1051353.3.126.peg | -
2-Oxo-4-methyl-3-carboxypentanoate decarboxylation | 3-Carboxy-4-methyl-2-oxopentanoate + H+ -> 4-methyl-2-oxopentanoate + CO2 | cytosol | 1.1.1.85 | - | -
3-isopropylmalate dehydratase | 3-Carboxy-2-hydroxy-4-methylpentanoate <-> 2-Isopropylmaleate + H2O | cytosol | 4.2.1.33 | 1051353.3.124_16.peg or 1051353.3.125_15.peg | -
2-isopropylmalate hydratase | 2-Isopropylmaleate + H2O <-> 3-Carboxy-3-hydroxy-4-methylpentanoate | cytosol | 4.2.1.33 | 1051353.3.124_16.peg or 1051353.3.125_15.peg | -
2-Methylacetyl-CoA thiolase | 2-methylacetoacetyl-CoA(4-) + CoA -> Acetyl-CoA + Propanoyl-CoA | cytosol | 2.3.1.16 | WP_000438736.1 or BC33_RS03035 or WP_000531969.1 or BC33_RS10235 | -
Methylmalonyl Coenzyme A Decarboxylase | H+ + (S)-methylmalonyl-CoA(5-) -> CO2 + Propanoyl-CoA | cytosol | 4.1.1.9 | WP_000122080.1 or BC33_RS07570 | -
(2R,3S)-2-methylmalyl-CoA hydro-lyase (2-methylfumaryl-CoA-forming) | L-erythro-3-Methylmalyl-CoA <-> H2O + H+ + Mesaconyl-CoA | cytosol | - | BC33_RS03030 or BC33_RS10240 | -

Genes: BC33_RS03370, WP_001301798.1, 1051353.3.127.peg, 1051353.3.130_6.peg, 1051353.3.131_7.peg, 1051353.3.4292_7.peg, 1051353.3.4293_6.peg, 1051353.3.4382_6.peg, 1051353.3.4383_7.peg, WP_000751612.1, WP_000168421.1, BC33_RS03825, WP_001301948.1, BC33_RS03395, BC33_RS22495, BC33_RS22500, BC33_RS03400, BC33_RS03820, WP_000003820.1, BC33_RS22330, BC33_RS21685, 1051353.3.4388.peg, BC33_RS10595, 1051353.3.4385.peg, BC33_RS10240, BC33_RS03030, 1051353.3.4384_18.peg, 1051353.3.126.peg, 1051353.3.124_16.peg, 1051353.3.125_15.peg, WP_000438736.1, BC33_RS03035, WP_000531969.1, BC33_RS10235, WP_000122080.1, BC33_RS07570, 1051353.3.4143.peg

Subsystem: Valine, leucine, and isoleucine metabolism